AGORA2 Escherichia coli p0305293 5: Vitamin B6 metabolism
Organism: Escherichia coli p0305293 5
14 reactions and 14 genes.

1. Erythrose 4-phosphate dehydrogenase, EC 1.2.1.72
   D-Erythrose 4-phosphate + H2O + NAD+ ⇌ 4-Phospho-D-erythronate + 2 H+ + NADH  (cytosol)
   Genes: 1116093.3.1965.peg

2. Erythronate 4-phosphate (4per) dehydrogenase, EC 1.1.1.290
   4-Phospho-D-erythronate + NAD+ ⇌ H+ + NADH + 2-Oxo-3-hydroxy-4-phosphobutanoate  (cytosol)
   Genes: 1116093.3.2944_3.peg or 1116093.3.3519_4.peg

3. O-Phospho-4-hydroxy-L-threonine:2-oxoglutarate aminotransferase, EC 2.6.1.52
   L-glutamate + 2-Oxo-3-hydroxy-4-phosphobutanoate ⇌ 2-Oxoglutarate + O-Phospho-4-hydroxy-L-threonine  (cytosol)
   Genes: 1116093.3.1371.peg

4. 4-Hydroxy-L-threonine synthase, EC 4.2.3.1
   H2O + O-Phospho-4-hydroxy-L-threonine → 4-Hydroxy-L-threonine + phosphate  (cytosol)
   Genes: ECP03052935_RS26325

5. NAD-dependent threonine 4-phosphate dehydrogenase, EC 1.1.1.262
   NAD+ + O-Phospho-4-hydroxy-L-threonine ⇌ 2-Amino-3-oxo-4-phosphonooxybutyrate + H+ + NADH  (cytosol)
   Genes: 1116093.3.468_6.peg

6. 4-hydroxythreonine-4-phosphate dehydrogenase, EC 1.1.1.262
   2-Amino-3-oxo-4-phosphonooxybutyrate + H+ → 3-Amino-2-oxopropyl phosphate + CO2  (cytosol)

7. pyridoxine 5-phosphate synthase, EC 2.6.99.2
   3-Amino-2-oxopropyl phosphate + 1-deoxy-D-xylulose 5-phosphate → 2 H2O + H+ + Pyridoxine 5-phosphate + phosphate  (cytosol)
   Genes: 1116093.3.3170.peg

8. Pyridoxine 5-Phosphate Oxidase, EC 1.4.3.5
   O2 + Pyridoxine 5-phosphate → Hydrogen peroxide + Pyridoxal 5-phosphate  (cytosol)
   Genes: 1116093.3.2246.peg

9. Pyridoxal 5-Phosphate Phosphatase, EC 3.1.3.74
   H2O + Pyridoxal 5-phosphate → phosphate + Pyridoxal  (cytosol)
   Genes: 1116093.3.1139_16.peg

10. Pyridoxal Kinase, EC 2.7.1.35
   ATP + Pyridoxal → ADP + H+ + Pyridoxal 5-phosphate  (cytosol)
   Genes: 1116093.3.2244_11.peg or 1116093.3.3023_11.peg

11. pyridoxine 5-phosphate oxidase (anaerboic, EC 1.4.3.5
   NAD+ + Pyridoxine 5-phosphate → H+ + NADH + Pyridoxal 5-phosphate  (cytosol)

12. Pyridoxamine Kinase, EC 2.7.1.35
   ATP + Pyridoxamine → ADP + H+ + Pyridoxamine 5-phosphate  (cytosol)
   Genes: ECP03052935_RS11650 or ECP03052935_RS15650

13. Pyridoxamine 5-Phosphate Oxidase, EC 1.4.3.5
   H2O + O2 + Pyridoxamine 5-phosphate → Hydrogen peroxide + Ammonium + Pyridoxal 5-phosphate  (cytosol)
   Genes: ECP03052935_RS11660

14. Pyridoxine Kinase, EC 2.7.1.35
   ATP + Pyridoxine → ADP + H+ + Pyridoxine 5-phosphate  (cytosol)
   Genes: ECP03052935_RS11650 or ECP03052935_RS15650